Cardiolipin Biosynthesis CL(10:0/18:0/19:0/20:0) (SMP0178624, PW180316)

Organism: Homo sapiens
Category: Metabolic

Summary:
Cardiolipin (CL) is an important component of the inner mitochondrial membrane where it constitutes about 20% of the total lipid composition. It is essential for the optimal function of numerous enzymes that are involved in mitochondrial energy metabolism (Wikipedia). Cardiolipin biosynthesis occurs mainly in the mitochondria, but there also exists an alternative synthesis route for CDP-diacylglycerol that takes place in the endoplasmic reticulum. This second route may supplement this pathway. All membrane-localized enzymes are coloured dark green in the image. First, dihydroxyacetone phosphate (or glycerone phosphate) from glycolysis is used by the cytosolic enzyme glycerol-3-phosphate dehydrogenase [NAD(+)] to synthesize sn-glycerol 3-phosphate. Second, the mitochondrial outer membrane enzyme glycerol-3-phosphate acyltransferase esterifies an acyl-group to the sn-1 position of sn-glycerol 3-phosphate to form 1-acyl-sn-glycerol 3-phosphate (lysophosphatidic acid or LPA). Third, the enzyme 1-acyl-sn-glycerol-3-phosphate acyltransferase converts LPA into phosphatidic acid (PA or 1,2-diacyl-sn-glycerol 3-phosphate) by esterifying an acyl-group to the sn-2 position of the glycerol backbone. PA is then transferred to the inner mitochondrial membrane to continue cardiolipin synthesis. Fourth, magnesium-dependent phosphatidate cytidylyltransferase catalyzes the conversion of PA into CDP-diacylglycerol. Fifth, CDP-diacylglycerol--glycerol-3-phosphate 3-phosphatidyltransferase synthesizes phosphatidylglycerophosphate (PGP). Sixth, phosphatidylglycerophosphatase and protein-tyrosine phosphatase dephosphorylates PGP to form phosphatidylglycerol (PG). Last, cardiolipin synthase catalyzes the synthesis of cardiolipin by transferring a phosphatidyl group from a second CDP-diacylglycerol to PG. It requires a divalent metal cation cofactor.

References:
PMID 16678169, PMID 21173190, PMID 22409430, PMID 16460752, PMID 24549054, PMID 7772607, PMID 14702039, PMID 17974005